Chloroalkane and chloroalkene degradation - Brachyspira pilosicoli B2904
KEGG pathway bpj00625
Organism: Brachyspira pilosicoli B2904 (Prokaryotes > Bacteria > Spirochaetota > Brachyspira)
Projected from a reference pathway through KEGG orthologs, so not all of it need apply to this organism.
Class: Metabolism > Xenobiotics biodegradation and metabolism

Reactions
- Chloroacetaldehyde => Chloroacetic acid. Chloroacetaldehyde + NAD+ + H2O <=> Chloroacetic acid + NADH + H+ (R05286, EC 1.2.1.3). Catalysed by aldehyde dehydrogenase (NAD+): ywdH (B2904_orf1130).
- trans-3-Chloro-2-propene-1-ol => trans-3-Chloroallyl aldehyde. trans-3-Chloro-2-propene-1-ol + NAD+ <=> trans-3-Chloroallyl aldehyde + NADH + H+ (R05233, EC 1.1.1.1). Catalysed by acetaldehyde dehydrogenase / alcohol dehydrogenase: B2904_orf2245.
- trans-3-Chloroallyl aldehyde => trans-3-Chloroacrylic acid. trans-3-Chloroallyl aldehyde + H2O <=> trans-3-Chloroacrylic acid + 2 H+ (R05237, EC 1.2.1.3). Catalysed by aldehyde dehydrogenase (NAD+): ywdH.
- cis-3-Chloro-2-propene-1-ol => cis-3-Chloroallyl aldehyde. cis-3-Chloro-2-propene-1-ol + NAD+ <=> cis-3-Chloroallyl aldehyde + NADH + H+ (R05234, EC 1.1.1.1). Catalysed by acetaldehyde dehydrogenase / alcohol dehydrogenase: B2904_orf2245.
- cis-3-Chloroallyl aldehyde => cis-3-Chloroacrylic acid. cis-3-Chloroallyl aldehyde + H2O <=> cis-3-Chloroacrylic acid + 2 H+ (R05238, EC 1.2.1.3). Catalysed by aldehyde dehydrogenase (NAD+): ywdH.
